Metabolism of xenobiotics by cytochrome P450 in Gardnerella vaginalis 284V
Subsystem of 698950.3 (emmamglass/bacterialvaginosis_interactions), a genome-scale metabolic model of Gardnerella vaginalis 284V. It holds 20 reactions and 2 genes.
The model file names no subsystems; reactions are grouped by the subsystem or pathway that their identifiers have in BiGG, VMH, KEGG or MetaCyc, so a group may be only a fragment of its pathway.
Gene identifiers with a prefix, such as gvg:HMPREF0421_20841, appear to be sequence matches in KEGG and can belong to other species.

- NADH + Chloral hydrate + H+ <-> H2O + NAD + Trichloroethanol in the cytosol. Trichloroethanol:NAD+ oxidoreductase (EC 1.1.1.1), encoded by gvg:HMPREF0421_20841.
- 2,3-Epoxyaflatoxin B1 + GSH <-> Aflatoxin B1exo-8,9-epoxide-GSH in the cytosol. glutathione-S-transferase (EC 2.5.1.18), encoded by abs:AZOBR_p1130155.
- 2,2-Dichlorooxirane + GSH <-> 2-(S-Glutathionyl)acetyl chloride + H+ + Cl- in the cytosol. 1,1-Dichloroethylene-Epoxide:Glutathione S-(Chloroepoxyethyl)Transferase [2-(S-Glutathionyl)Acetyl-Chloride-Forming] (EC 2.5.1.18), encoded by abs:AZOBR_p1130155.
- TCE + GSH <-> DCVG + H+ + Cl- in the cytosol. Trichloroethene:Glutathione S-(1,2-Dichlorovinyl)Transferase (EC 2.5.1.18), encoded by abs:AZOBR_p1130155.
- GSH + 2-(S-Glutathionyl)acetyl chloride <-> 2-(S-Glutathionyl)acetyl glutathione + H+ + Cl- in the cytosol. 2-(S-Glutathionyl)Acetyl-Chloride:Glutathione 2-(S-Glutathionyl)Acetyltransferase (EC 2.5.1.18), encoded by abs:AZOBR_p1130155.
- Chloroacetyl chloride + GSH <-> S-(2-Chloroacetyl)glutathione + H+ + Cl- in the cytosol. Chloroacetyl-Chloride:Glutathione S-Chloroacetyltransferase (EC 2.5.1.18), encoded by abs:AZOBR_p1130155.
- 1-Nitronaphthalene-5,6-oxide + GSH <-> 1-Nitro-5-hydroxy-6-glutathionyl-5,6-dihydronaphthalene in the cytosol. 1-Nitro-5-Hydroxy-6-Glutathionyl-5,6-Dihydronaphthalene Glutathione-Lyase (Epoxide-Forming) (EC 2.5.1.18), encoded by abs:AZOBR_p1130155.
- 1-Nitronaphthalene-7,8-oxide + GSH <-> 1-Nitro-7-hydroxy-8-glutathionyl-7,8-dihydronaphthalene in the cytosol. 1-Nitro-7-Hydroxy-8-Glutathionyl-7,8-Dihydronaphthalene Glutathione-Lyase (Epoxide-Forming) (EC 2.5.1.18), encoded by abs:AZOBR_p1130155.
- Bromobenzene-2,3-oxide + GSH <-> 2,3-Dihydro-2-S-glutathionyl-3-hydroxy bromobenzene in the cytosol. 2,3-Dihydro-2-S-Glutathionyl-3-Hydroxy Bromobenzene Glutathione-Lyase (Epoxide-Forming) (EC 2.5.1.18), encoded by abs:AZOBR_p1130155.
- Benzo[a]pyrene-cis-7,8-dihydrodiol + GSH <-> 7,8-Dihydro-7-hydroxy-8-S-glutathionyl-benzo[a]pyrene + H2O in the cytosol. 7,8-dihydro-7-hydroxy-8-S-glutathionyl-benzo[a]pyrene hydrolase (EC 2.5.1.18), encoded by abs:AZOBR_p1130155.
- (1S,2R)-Naphthalene epoxide + GSH <-> (1S)-Hydroxy-(2S)-glutathionyl-1,2-dihydronaphthalene in the cytosol. (1S)-Hydroxy-(2S)-Glutathionyl-1,2-Dihydronaphthalene Glutathione-Lyase (Epoxide-Forming) (EC 2.5.1.18), encoded by abs:AZOBR_p1130155.
- 2,2-Dichloroacetaldehyde + GSH <-> S-(2,2-Dichloro-1-hydroxy)ethyl glutathione in the cytosol. S-(2,2-Dichloro-1-Hydroxy)Ethyl-Glutathione 2,2-Dichloroacetaldehyde-Lyase (Glutathione-Forming) (EC 2.5.1.18), encoded by abs:AZOBR_p1130155.
- Benzo[a]pyrene-4,5-oxide + GSH <-> 4,5-Dihydro-4-hydroxy-5-S-glutathionyl-benzo[a]pyrene in the cytosol. 4,5-Dihydro-4-Hydroxy-5-S-Glutathionyl-Benzo[A]Pyrene Glutathione-Lyase (Epoxide-Forming) (EC 2.5.1.18), encoded by abs:AZOBR_p1130155.
- 2-Bromoacetaldehyde + GSH <-> HBr + S-(Formylmethyl)glutathione + H+ in the cytosol. 2-Bromoacetaldehyde:Glutathione S-(Formylmethyl)Transferase (EC 2.5.1.18), encoded by abs:AZOBR_p1130155.
- 1,2-Dibromoethane + GSH <-> Glutathione episulfonium ion + H+ + 2 HBr in the cytosol. 1,2-Dibromoethane:Glutathione Ethylenetransferase (EC 2.5.1.18), encoded by abs:AZOBR_p1130155.
- GSH + (1S,2R)-Naphthalene epoxide <-> (1R)-Glutathionyl-(2R)-hydroxy-1,2-dihydronaphthalene in the cytosol. (1R)-Glutathionyl-(2R)-Hydroxy-1,2-Dihydronaphthalene Glutathione-Lyase (Epoxide-Forming) (EC 2.5.1.18), encoded by abs:AZOBR_p1130155.
- Bromobenzene-3,4-oxide + GSH <-> 3,4-Dihydro-3-hydroxy-4-S-glutathionyl bromobenzene in the cytosol. 3,4-Dihydro-3-Hydroxy-4-S-Glutathionyl Bromobenzene Glutathione-Lyase (Epoxide-Forming) (EC 2.5.1.18), encoded by abs:AZOBR_p1130155.
- GSH + 1-Nitronaphthalene-5,6-oxide <-> 1-Nitro-5-glutathionyl-6-hydroxy-5,6-dihydronaphthalene in the cytosol. 1-Nitro-5-Glutathionyl-6-Hydroxy-5,6-Dihydronaphthalene Glutathione-Lyase (Epoxide-Forming) (EC 2.5.1.18), encoded by abs:AZOBR_p1130155.
- (1R,2S)-Naphthalene epoxide + GSH <-> (1R)-Hydroxy-(2R)-glutathionyl-1,2-dihydronaphthalene in the cytosol. (1R)-Hydroxy-(2R)-Glutathionyl-1,2-Dihydronaphthalene Glutathione-Lyase (Epoxide-Forming) (EC 2.5.1.18), encoded by abs:AZOBR_p1130155.
- GSH + 1-Nitronaphthalene-7,8-oxide <-> 1-Nitro-7-glutathionyl-8-hydroxy-7,8-dihydronaphthalene in the cytosol. 1-Nitro-7-Glutathionyl-8-Hydroxy-7,8-Dihydronaphthalene Glutathione-Lyase (Epoxide-Forming) (EC 2.5.1.18), encoded by abs:AZOBR_p1130155.

Genes: gvg:HMPREF0421_20841, abs:AZOBR_p1130155